protein (wtscott31/megasphaera-mjr8396c-gem): inulin degradation
Organism: Bifidobacterium adolescentis
5 reactions and 2 genes.

1. Raffinose fructohydrolase, EC 3.2.1.26, 3.2.1.48
   H2O + Melitose => D-Fructose + Melibiose  (cytosol)
   Genes: WP_038444762.1 or WP_038444915.1

2. Stachyose fructohydrolase, EC 3.2.1.26, 3.2.1.48
   H2O + Stachyose => D-Fructose + Manninotriose  (cytosol)
   Genes: WP_038444762.1 or WP_038444915.1

3. Sucrose 6-phosphate fructohydrolase, EC 3.2.1.26, 3.2.1.48
   H2O + 6-Phosphosucrose => D-glucose-6-phosphate + D-Fructose  (cytosol)
   Genes: WP_038444762.1 or WP_038444915.1

4. sucrose alpha-glucohydrolase, EC 3.2.1.26, 3.2.1.48
   H2O + Sucrose => ALPHA-D-GLUCOSE + FRUCTOSE  (cytosol)
   Genes: WP_038444762.1 or WP_038444915.1

5. R06102, EC 3.2.1.26, 3.2.1.48
   H2O + 6-Phosphosucrose => 6-O-phosphonato-alpha-D-glucopyranose + FRUCTOSE  (cytosol)
   Genes: WP_038444762.1 or WP_038444915.1

Genes: WP_038444762.1, WP_038444915.1